AGORA2 Streptococcus agalactiae str Gottschalk 998A: Nucleotide sugar metabolism
Organism: Streptococcus agalactiae str Gottschalk 998A
4 reactions and 9 genes.

1. CDP-3,6-dideoxy-D-glucose 2-epimerase (DDOGE)
   CDP-3,6-dideoxy-D-glucose <-> CDP-3,6-dideoxy-D-mannose  (cytosol)
   Genes: SAG0215_RS120570 or WP_000717635.1

2. Glucose-1-Phosphate Thymidylyltransferase (G1PTT), EC 2.7.7.24
   dTTP + D-Glucose 1-phosphate + H+ -> dTDP-glucose(2-) + Diphosphate  (cytosol)
   Genes: SAG0215_RS0111005 or rfbA
   MetaNetX MNXR69063

3. DTDPglucose 4, 6-Dehydratase (TDPGDH), EC 4.2.1.46
   dTDP-glucose(2-) -> dTDP-4-dehydro-6-deoxy-alpha-D-glucose(2-) + H2O  (cytosol)
   Genes: SAG0215_RS118965 or WP_000134281.1 or SAG0215_RS116770
   MetaNetX MNXR5009

4. ATP:D-ribose-5-phosphate 1-phosphotransferase (R5PPT)
   ATP + alpha-D-Ribose 5-phosphate <-> ADP + H+ + D-Ribose 1,5-bisphosphate  (cytosol)
   Genes: SAG0215_RS120135 or QOR44_RS05390

Genes: SAG0215_RS120570, WP_000717635.1, SAG0215_RS0111005, rfbA, SAG0215_RS120135, QOR44_RS05390, SAG0215_RS118965, WP_000134281.1, SAG0215_RS116770